Drug metabolism in Salmonella enterica subsp enterica serovar Enteritidis str CDC 2010K 1745
Subsystem of AGORA2 Salmonella enterica subsp enterica serovar Enteritidis str CDC 2010K 1745, a genome-scale metabolic model of Salmonella enterica subsp enterica serovar Enteritidis str CDC 2010K 1745, version 2.01. It holds 11 reactions and 2 genes.

1. 5-aminosalicylic acid acetylation (AC5ASAc)
   5-Aminosalicylic Acid (Mesalamine) + Acetyl-CoA → N-Acetyl-5-Aminosalicylic Acid + CoA  (cytosol)
   Genes: 886727.3.4526_48.peg

2. Chloramphenicol Microbiota nitroreduction, periplasmatic (CAP_NRepp)
   Chloramphenicol [periplasm] + H+ [cytosol] + NADPH [cytosol] ⇌ H2O [cytosol] + NADP+ [cytosol] + Nitrosochloramphenicol [periplasm]

3. Cytochrome Cbb3 oxidase (Ubiquinol), periplasmatic (CCOuqpp)
   4 H+ [cytosol] + 0.5 O2 [cytosol] + Ubiquinol-8 [cytosol] → H2O [cytosol] + 4 H+ [periplasm] + Ubiquinone-8 [cytosol]

4. Clonazepam Microbiota nitroreduction, periplasmatic (CZP_NRepp)
   Clonazepam [periplasm] + 3 H+ [cytosol] + 3 NADPH [cytosol] ⇌ 7-Aminoclonazepam [periplasm] + 2 H2O [cytosol] + 3 NADP+ [cytosol]

5. Cytosine Deaminase (5-Fluorocytosine) (FCSND)
   5-Fluorocytosine + H2O + H+ → 5-Fluorouracil + Ammonium  (cytosol)
   Genes: 886727.3.2089.peg

6. H+/K+ Gastric/Non-Gastric P-ATPase And ABC ATPase, periplasmatic (HKtpp), EC 3.6.3.10, 3.6.3.12
   ATP [cytosol] + H2O [cytosol] + potassium [periplasm] → ADP [cytosol] + H+ [periplasm] + potassium [cytosol] + phosphate [cytosol]

7. 5-aminosalicylic acid acetylation (ISNZDAc)
   Acetyl-CoA + Isoniazid ⇌ N-Acetylisoniazid + CoA  (cytosol)
   Genes: 886727.3.4526_48.peg

8. Nitrazepam Microbiota nitroreduction, periplasmatic (NZP_NRepp)
   3 H+ [periplasm] + 3 NADPH [cytosol] + Nitrazepam, Benzalin, Neozepam [periplasm] ⇌ 7-Amino Nitrozepam [periplasm] + 2 H2O [periplasm] + 3 NADP+ [cytosol]

9. Selenate reductase (2-demethylmenaquinone), periplasmatic (SELRdmqpp)
   2-Demethylmenaquinol 8 [cytosol] + selenate [periplasm] → 2-Demethylmenaquinone 8 [cytosol] + H2O [periplasm] + selenite [periplasm]

10. Selenate reductase (Menaquinol), periplasmatic (SELRmqpp)
   Menaquinol 8 [cytosol] + selenate [periplasm] → H2O [periplasm] + Menaquinone 8 [cytosol] + selenite [periplasm]

11. NAD(P) transhydrogenase, periplasmatic (THD2pp), EC 1.6.1.1
   2 H+ [periplasm] + NADH [cytosol] + NADP+ [cytosol] → 2 H+ [cytosol] + NAD+ [cytosol] + NADPH [cytosol]